Faecimonas_gallistercoris_corn_gapFilled_adapted (ParkinsonLab/Chicken_microbiome): FOLATE-SYN-GS1
Organism: an organism or community that the file does not name
5 reactions and 1 gene.

reaction | equation | compartment | EC | gene rule | PMID
rxn00743_c0: Glycerone phosphate phosphohydrolase (alkaline optimum) | H2O + Glycerone-phosphate → Phosphate + Glycerone | cytosol | 3.1.3.2 | k141_318_19115_17805 | -
rxn01539_c0: thiamin monophosphate phosphohydrolase | H2O + Thiamine phosphate → Phosphate + Thiamin | cytosol | 3.1.3.2 | k141_318_19115_17805 | -
rxn02166_c0: 4-Nitrophenyl phosphate phosphohydrolase | H2O + 4-Nitrophenyl phosphate → Phosphate + PNP | cytosol | 3.1.3.2 | k141_318_19115_17805 | -
rxn03167_c0: 2-Amino-4-hydroxy-6-(erythro-1,2,3-trihydroxypropyl) dihydropteridine triphosphate phosphohydrolase (alkaline optimum) | 3 H2O + 7,8-Dihydroneopterin 3'-triphosphate → 3 Phosphate + 2 H+ + Dihydroneopterin | cytosol | 3.1.3.2, 3.1.3.1 | k141_318_19115_17805 | -
rxn25123_c0: alkaline phosphatase | H2O + ethylphosphate → Phosphate + Ethanol | cytosol | 3.1.3.2, 3.1.3.1 | k141_318_19115_17805 | -